Organism: Homo sapiens
Category: Metabolic

## Steps
1. NADH + Dihydroxyacetone phosphate + Hydrogen Ion => NAD + Glycerol 3-phosphate; enzyme: Glycerol-3-phosphate dehydrogenase [NAD(+)], cytoplasmic (GPD1)
2. Oleoyl-CoA + Glycerol 3-phosphate => Coenzyme A + LPA(18:1(9Z)/0:0); enzyme: Glycerol-3-phosphate acyltransferase 1, mitochondrial (GPAM)
3. Clupanodonoyl-CoA + LPA(18:1(9Z)/0:0) => Coenzyme A + PA(18:1(9Z)/22:5(7Z,10Z,13Z,16Z,19Z)); enzyme: 1-acyl-sn-glycerol-3-phosphate acyltransferase alpha (AGPAT1)
4. Water + PA(18:1(9Z)/22:5(7Z,10Z,13Z,16Z,19Z)) => DG(18:1(9Z)/22:5(7Z,10Z,13Z,16Z,19Z)/0:0) + Phosphate; enzyme: Phosphatidate phosphatase LPIN1 (LPIN1)
5. DG(18:1(9Z)/22:5(7Z,10Z,13Z,16Z,19Z)/0:0) + Meadoyl-CoA => Coenzyme A + TG(18:1(9Z)/22:5(7Z,10Z,13Z,16Z,19Z)/20:3(5Z,8Z,11Z)); enzyme: Diacylglycerol O-acyltransferase 1 (DGAT1)

## Linked pathways
Glycolysis via Dihydroxyacetone phosphate

## Proteins
Glycerol-3-phosphate acyltransferase 1, mitochondrial (GPAM, Q9HCL2); Glycerol-3-phosphate dehydrogenase [NAD(+)], cytoplasmic (GPD1, P21695); 1-acyl-sn-glycerol-3-phosphate acyltransferase alpha (AGPAT1, Q99943); Diacylglycerol O-acyltransferase 1 (DGAT1, O75907); Phosphatidate phosphatase LPIN1 (LPIN1, Q14693)

## Metabolites
Clupanodonoyl-CoA; Coenzyme A; DG(18:1(9Z)/22:5(7Z,10Z,13Z,16Z,19Z)/0:0); Dihydroxyacetone phosphate; Glycerol 3-phosphate; Hydrogen Ion; LPA(18:1(9Z)/0:0); Meadoyl-CoA; NAD; NADH; Oleoyl-CoA; PA(18:1(9Z)/22:5(7Z,10Z,13Z,16Z,19Z)); Phosphate; TG(18:1(9Z)/22:5(7Z,10Z,13Z,16Z,19Z)/20:3(5Z,8Z,11Z)); Water

## Description
A triglyceride (TG, triacylglycerol, TAG, or triacylglyceride) is an ester derived from glycerol and three fatty acids. Triglycerides are the main constituents of body fat in humans and other animals, as well as vegetable fat. They are also present in the blood to enable the bidirectional transference of adipose fat and blood glucose from the liver, and are a major component of human skin oils. (Wikipedia) De novo biosynthesis of triglycerides is also known as the phosphatidic acid pathway, and it is mainly associated with the liver and adipose tissue. All membrane-localized enzymes are coloured dark green in the image. First, dihydroxyacetone phosphate (or glycerone phosphate) from glycolysis is used by the cytosolic enzyme glycerol-3-phosphate dehydrogenase [NAD(+)] to synthesize sn-glycerol 3-phosphate. Second, the mitochondrial outer membrane enzyme glycerol-3-phosphate acyltransferase esterifies an acyl-group to the sn-1 position of sn-glycerol 3-phosphate to form 1-acyl-sn-glycerol 3-phosphate (lysophosphatidic acid or LPA). The next three steps are localized to the endoplasmic reticulum membrane. The enzyme 1-acyl-sn-glycerol-3-phosphate acyltransferase converts LPA into phosphatidic acid (1,2-diacyl-sn-glycerol 3-phosphate) by esterifying an acyl-group to the sn-2 position of the glycerol backbone. Next, magnesium-dependent phosphatidate phosphatase catalyzes the conversion of phosphatidic acid into diacylglycerol. Last, the enzyme diacylglycerol O-acyltransferase synthesizes triacylglycerol from diacylglycerol and a fatty acyl-CoA.

## References
PMID 18238778, PMID 21873652, PMID 16214399, PMID 8944226, PMID 24549054, PMID 7772607, PMID 14702039, PMID 17974005

Pathway: De Novo Triacylglycerol Biosynthesis TG(18:1(9Z)/22:5(7Z,10Z,13Z,16Z,19Z)/20:3(5Z,8Z,11Z)) (SMP0022534, PW023409)